Organism: Mus musculus
Category: Metabolic

Steps
1. NADH + Dihydroxyacetone phosphate + Hydrogen Ion => NAD + Glycerol 3-phosphate; enzyme: Glycerol-3-phosphate dehydrogenase [NAD(+)], cytoplasmic (Gpd1)
2. Linoleoyl-CoA + Glycerol 3-phosphate => Coenzyme A + LPA(18:2(9Z,12Z)/0:0); enzyme: Glycerol-3-phosphate acyltransferase 1, mitochondrial (Gpam)
3. Transport: LPA(18:2(9Z,12Z)/0:0) [Mitochondrial Outer Membrane] => LPA(18:2(9Z,12Z)/0:0) [Endoplasmic Reticulum Membrane]
4. Eicosanoyl-CoA + LPA(18:2(9Z,12Z)/0:0) => Coenzyme A + PA(18:2(9Z,12Z)/20:0); enzyme: 1-acyl-sn-glycerol-3-phosphate acyltransferase beta (Agpat2)
5. PA(18:2(9Z,12Z)/20:0) + Water => DG(18:2(9Z,12Z)/20:0/0:0) + Phosphate; enzyme: Phosphatidate phosphatase LPIN1 (Lpin1)
6. DG(18:2(9Z,12Z)/20:0/0:0) + Erucoyl-CoA => Coenzyme A + TG(18:2(9Z,12Z)/20:0/22:1(13Z)); enzyme: Diacylglycerol O-acyltransferase 1 (Dgat1)

Linked pathways
Glycolysis via Dihydroxyacetone phosphate

Proteins
Diacylglycerol O-acyltransferase 1 (Dgat1, Q9Z2A7); Glycerol-3-phosphate acyltransferase 1, mitochondrial (Gpam, Q61586); Phosphatidate phosphatase LPIN1 (Lpin1, Q91ZP3); 1-acyl-sn-glycerol-3-phosphate acyltransferase beta (Agpat2, Q8K3K7); Glycerol-3-phosphate dehydrogenase [NAD(+)], cytoplasmic (Gpd1, P13707)

Metabolites
Coenzyme A; DG(18:2(9Z,12Z)/20:0/0:0); Dihydroxyacetone phosphate; Eicosanoyl-CoA; Erucoyl-CoA; Glycerol 3-phosphate; Hydrogen Ion; LPA(18:2(9Z,12Z)/0:0); Linoleoyl-CoA; NAD; NADH; PA(18:2(9Z,12Z)/20:0); Phosphate; TG(18:2(9Z,12Z)/20:0/22:1(13Z)); Water

Summary
A triglyceride (TG, triacylglycerol, TAG, or triacylglyceride) is an ester derived from glycerol and three fatty acids. Triglycerides are the main constituents of body fat in humans and other animals, as well as vegetable fat. They are also present in the blood to enable the bidirectional transference of adipose fat and blood glucose from the liver, and are a major component of human skin oils (Wikipedia). De novo biosynthesis of triglycerides is also known as the phosphatidic acid pathway, and it is mainly associated with the liver and adipose tissue. All membrane-localized enzymes are coloured dark green in the image. First, dihydroxyacetone phosphate (or glycerone phosphate) from glycolysis is used by the cytosolic enzyme glycerol-3-phosphate dehydrogenase [NAD(+)] to synthesize sn-glycerol 3-phosphate. Second, the mitochondrial outer membrane enzyme glycerol-3-phosphate acyltransferase esterifies an acyl-group to the sn-1 position of sn-glycerol 3-phosphate to form 1-acyl-sn-glycerol 3-phosphate (lysophosphatidic acid or LPA). The next three steps are localized to the endoplasmic reticulum membrane. The enzyme 1-acyl-sn-glycerol-3-phosphate acyltransferase converts LPA into phosphatidic acid (1,2-diacyl-sn-glycerol 3-phosphate) by esterifying an acyl-group to the sn-2 position of the glycerol backbone. Next, magnesium-dependent phosphatidate phosphatase catalyzes the conversion of phosphatidic acid into diacylglycerol. Last, the enzyme diacylglycerol O-acyltransferase synthesizes triacylglycerol from diacylglycerol and a fatty acyl-CoA.

Pathway: De Novo Triacylglycerol Biosynthesis TG(18:2(9Z,12Z)/20:0/22:1(13Z)) (SMP0066713, PW067723)